Path2Models BMID000000142577: Nicotinate and nicotinamide metabolism
Organism: Listeria monocytogenes SLCC2540
17 reactions and 13 genes.
The model assigns no subsystems; reactions are grouped by the KEGG pathway of their KEGG reaction, so a group may be only a fragment of its pathway. Arrows are two-way because the pipeline did not curate directions.

1. L-aspartate:oxygen oxidoreductase, EC 1.4.3.16
   H(+) + hydrogen peroxide + Iminoaspartate <=> dioxygen + L-aspartate(1-)  (intracellular)
   Genes: LMOSLCC2540_2097

2. L-aspartate:NADP+ oxidoreductase (deaminating), EC 1.4.1.21
   H(+) + H(+) + Iminoaspartate + NADPH <=> L-aspartate(1-) + NADP(+)  (intracellular)
   Genes: LMOSLCC2540_2097

3. L-aspartate:NAD+ oxidoreductase (deaminating), EC 1.4.1.21
   H(+) + H(+) + NADH(2-) + Iminoaspartate <=> L-aspartate(1-) + NAD(+)  (intracellular)
   Genes: LMOSLCC2540_2097

4. deamido-NAD+:ammonia ligase (AMP-forming), EC 6.3.1.5, 6.3.5.1
   H(+) + diphosphate(3-) + AMP + NAD(+) <=> NH4(+) + ATP + deamido-NAD(2-)  (intracellular)
   Genes: LMOSLCC2540_1090

5. ATP:nicotinamide-nucleotide adenylyltransferase, EC 2.7.7.1, 2.7.7.18
   H(+) + nicotinate beta-D-ribonucleotide + ATP <=> diphosphate(3-) + deamido-NAD(2-)  (intracellular)
   Genes: LMOSLCC2540_1567

6. Deamido-NAD+:L-glutamine amido-ligase (AMP-forming), EC 6.3.1.5, 6.3.5.1
   H2O + ATP + deamido-NAD(2-) + L-glutamine zwitterion <=> H(+) + diphosphate(3-) + AMP + NAD(+) + L-glutamate  (intracellular)
   Genes: LMOSLCC2540_1090

7. ATP:nicotinamide-nucleotide adenylyltransferase, EC 2.7.7.1, 2.7.7.18
   H(+) + ATP + beta-nicotinamide D-ribonucleotide <=> diphosphate(3-) + NAD(+)  (intracellular)
   Genes: LMOSLCC2540_1567

8. ATP:NAD+ 2'-phosphotransferase, EC 2.7.1.23
   H(+) + NADP(+) + ADP <=> ATP + NAD(+)  (intracellular)
   Genes: LMOSLCC2540_0967 or LMOSLCC2540_1666

9. NADPH:NAD+ oxidoreductase, EC 1.6.1.1, 1.6.1.2
   NADPH + NAD(+) <=> NADH(2-) + NADP(+)  (intracellular)
   Genes: LMOSLCC2540_0967 or LMOSLCC2540_1666

10. Nicotinate-nucleotide:pyrophosphate phosphoribosyltransferase (carboxylating), EC 2.4.2.19
   2 H(+) + 5-phosphoribosyl diphosphate + quinolinate(2-) <=> diphosphate(3-) + CO(2) + nicotinate beta-D-ribonucleotide  (intracellular)
   Genes: LMOSLCC2540_2098

11. Nicotinate D-ribonucleotide phosphohydrolase, EC 3.1.3.5
   nicotinate beta-D-ribonucleotide + H2O <=> beta-D-ribosylnicotinate + phosphate  (intracellular)
   Genes: LMOSLCC2540_0138 or LMOSLCC2540_0319

12. Nicotinate D-ribonucleoside:orthophosphate ribosyltransferase, EC 2.4.2.1
   H(+) + nicotinate + alpha-D-ribose 1-phosphate(2-) <=> beta-D-ribosylnicotinate + phosphate  (intracellular)
   Genes: LMOSLCC2540_1938 or LMOSLCC2540_2034

13. Nicotinate D-ribonucleotide:diphosphate phosphoribosyltransferase, EC 2.4.2.11
   H(+) + nicotinate + 5-phosphoribosyl diphosphate <=> diphosphate(3-) + nicotinate beta-D-ribonucleotide  (intracellular)
   Genes: LMOSLCC2540_1089

14. Nicotinamide amidohydrolase, EC 3.5.1.19
   H2O + nicotinamide <=> NH4(+) + nicotinate  (intracellular)
   Genes: LMOSLCC2540_2606

15. glycerone phosphate:iminosuccinate alkyltransferase (cyclizing), EC 2.5.1.72
   Iminoaspartate + glycerone phosphate <=> 2 H2O + quinolinate(2-) + phosphate  (intracellular)
   Genes: LMOSLCC2540_2099

16. Nicotinamide ribonucleotide phosphohydrolase, EC 3.1.3.5
   H2O + beta-nicotinamide D-ribonucleotide <=> beta-nicotinamide D-riboside + phosphate  (intracellular)
   Genes: LMOSLCC2540_0138 or LMOSLCC2540_0319

17. N-Ribosylnicotinamide:orthophosphate ribosyltransferase, EC 2.4.2.1
   H(+) + nicotinamide + alpha-D-ribose 1-phosphate(2-) <=> beta-nicotinamide D-riboside + phosphate  (intracellular)
   Genes: LMOSLCC2540_1938 or LMOSLCC2540_2034